Organism: Saccharomyces cerevisiae
Category: Metabolite Pathway / Metabolic

Steps
1. Hydrogen Ion + Glycerone phosphate + NADPH => NADP + Glycerol 3-phosphate
2. (2E)-Hexadecenoyl-CoA + Glycerol 3-phosphate => Coenzyme A + 1-palmitoylglycerol 3-phosphate; enzyme: Glycerol-3-phosphate O-acyltransferase (GPT2, SCT1)
3. Palmityl-CoA + 1-palmitoylglycerol 3-phosphate => Coenzyme A + PA(12:0/16:0); enzyme: oleoyl-CoA: lysophosphatidate acyltransferase (LOA1, ALE1, TGL4, SLC1, TGL5)
4. Transport: PA(12:0/16:0) [Mitochondrial Outer Membrane] => PA(12:0/16:0) [Inner Membrane]; transporter: Ups1/Mdm35p heterodimer (UPS1, MDM35)
5. Transport: PA(12:0/16:0) [Endoplasmic Reticulum] => PA(12:0/16:0) [Mitochondrial Outer Membrane]; transporter: ERMES COMPLEX (MMM1, MDM12, MDM10, MDM34)
6. PA(12:0/16:0) + Cytidine triphosphate + Hydrogen Ion => CDP-DG(12:0/16:0) + Pyrophosphate; enzyme: Phosphatidate cytidylyltransferase (CDS1, TAM41); EC 2.7.7.41
7. CDP-DG(12:0/16:0) + Glycerol 3-phosphate => Cytidine monophosphate + PGP(16:0/16:0) + Hydrogen Ion; enzyme: CDP-diacylglycerol--glycerol-3-phosphate 3-phosphatidyltransferase (PGS1); EC 2.7.8.5
8. Water + PGP(16:0/16:0) => PG(16:0/16:0) + Phosphate; enzyme: Phosphatidylglycerophosphatase GEP4, mitochondrial (GEP4); EC 3.1.3.27
9. PG(16:0/16:0) + CDP-DG(20:1(13Z)/24:1(11Z)) => Cytidine monophosphate + Hydrogen Ion + CL(12:0/16:0/20:1(13Z)/24:1(11Z)); enzyme: Cardiolipin synthase (CMP-forming) (CRD1); EC 2.7.8.41
10. CL(12:0/16:0/20:1(13Z)/24:1(11Z)) => CL(12:0/16:0/20:1(13Z)/24:1(11Z)) (the change is not specified)
11. CL(12:0/16:0/20:1(13Z)/24:1(11Z)) => 1-MLCL(0:0/16:0/16:0/16:0); enzyme: lipase Cldp1 (CENPK1137D_3078)
12. 1-MLCL(0:0/16:0/16:0/16:0) => 2-MLCL(16:0/16:0/16:0/0:0)
13. 2-MLCL(16:0/16:0/16:0/0:0) => 2-MLCL(16:0/16:0/16:0/0:0) (the change is not specified)
14. 2-MLCL(16:0/16:0/16:0/0:0) => CL(12:0/16:0/20:1(13Z)/24:1(11Z)); enzyme: transacylase Taz1p (CENPK1137D_1833)

Proteins
Glycerol-3-phosphate O-acyltransferase 2 (GPT2, P36148); Glycerol-3-phosphate O-acyltransferase 1 (SCT1, P32784); acyl-CoA:lyso-phospholipid acyltransferase (ALE1, Q08548); Probable 1-acyl-sn-glycerol-3-phosphate acyltransferase (SLC1, P33333); Lipase 4 (TGL4, P36165); Lysophosphatidic acid:oleoyl-CoA acyltransferase 1 (LOA1, Q06508); Lipase 5 (TGL5, Q12043); CDP-diacylglycerol--glycerol-3-phosphate 3-phosphatidyltransferase (PGS1, P25578); Phosphatidate cytidylyltransferase, mitochondrial (TAM41, P53230); Phosphatidylglycerophosphatase GEP4, mitochondrial (GEP4, P38812); Protein UPS1, mitochondrial (UPS1, Q05776); Mitochondrial distribution and morphology protein 34 (MDM34, P53083); Phosphatidate cytidylyltransferase (CDS1, P38221); Mitochondrial distribution and morphology protein 35 (MDM35, O60200); Maintenance of mitochondrial morphology protein 1 (MMM1, P41800); Mitochondrial distribution and morphology protein 10 (MDM10, P18409); Mitochondrial distribution and morphology protein 12 (MDM12, Q92328); Cardiolipin synthase (CMP-forming) (CRD1, Q07560); lipase Cldp1 (CENPK1137D_3078, N1P9W4); transacylase Taz1p (CENPK1137D_1833, N1NWI7)

Metabolites
(2E)-Hexadecenoyl-CoA; 1-MLCL(0:0/16:0/16:0/16:0); 1-palmitoylglycerol 3-phosphate; 2-MLCL(16:0/16:0/16:0/0:0); CDP-DG(12:0/16:0); CDP-DG(20:1(13Z)/24:1(11Z)); CL(12:0/16:0/20:1(13Z)/24:1(11Z)); Coenzyme A; Cytidine monophosphate; Cytidine triphosphate; Glycerol 3-phosphate; Glycerone phosphate; Hydrogen Ion; NADP; NADPH; PA(12:0/16:0); PG(16:0/16:0); PGP(16:0/16:0); Palmityl-CoA; Phosphate; Pyrophosphate; Water

Description
The biosynthesis of cardiolipin (CL) begins in the endoplasmic reticulum. Glycerone phosphate interacts with an NADPH resulting in the release of NADP and glycerol 3-phosphate. Glycerol 3-phosphate reacts with glycerol-3-phosphate O-acyltransferase resulting in the release of 1-acyl-sn-glycerol 3-phosphate (lysophosphatidic acid or LysoPA). The resulting compound reacts with an acyl-CoA via lysophosphatidate acyltransferase, resulting in the release of a phosphatidic acid (PA or 1,2-diacyl-sn-glycerol 3-phosphate). Phosphatidic acid is transported to the mitochondrial outer membrane. Once in, it gets transported into the mitochondrial inner membrane. The phosphatidic acid reacts with cytidine triphosphate through a phosphatidate cytidyltransferase resulting in the release of a CDP-diacylglycerol (CDP-DG). The resulting compound reacts with a glycerol 3-phosphate through a CDP-diacylglycerol-glycerol-3-phosphate 3-phosphatidyltransferase resulting in the release of cytidine monophosphate and phosphatidylglycerophosphate (PGP). PGP reacts with phosphatidylglycerophosphatase GEP4 resulting in the release of phosphatidylglycerol (PG). PG reacts with a CDP-DG through a cardiolipin synthase resulting in the release of CL and cytidine monophosphate. Cardiolipin remodelling begins with the removal of an acyl chain to form 1-monolysocardiolipin (1-MLCL) via the lipase Cld1p. This is followed by the enzyme Taz1p transferring an acyl chain from a phospholipid (e.g. phosphatidylcholine) to reform cardiolipin.

References
PMID 8196651, PMID 7961476, PMID 15210723, PMID 7476212, PMID 8789261, PMID 9169874, PMID 11544256, PMID 8196765, PMID 24374639, PMID 7608137, PMID 1332308, PMID 8972579, PMID 8203164

Pathway: Cardiolipin Biosynthesis CL(12:0/16:0/20:1(13Z)/24:1(11Z)) (SMP0006481, PW007279)